Propanoate metabolism in Kosmotoga olearia TBF 19.5.1
Subsystem of KBase model GCF_000023325.1, a genome-scale metabolic model of Kosmotoga olearia TBF 19.5.1. It holds 3 reactions and 2 genes.
The model file names no subsystems; reactions are grouped by the subsystem or pathway that their identifiers have in BiGG, VMH, KEGG or MetaCyc, so a group may be only a fragment of its pathway.

1. glycerone-phosphate phosphate-lyase (methylglyoxal-forming) (rxn00748_c0), EC 4.2.3.3
   Glycerone-phosphate -> Phosphate + 2-Oxopropanal  (cytosol)
   Genes: KOLE_RS02045
   KEGG R01016

2. ATP:propanoate phosphotransferase (rxn00985_c0), EC 2.7.2.1, 2.7.2.15
   ATP + Propionate <-> ADP + Propionyl phosphate  (cytosol)
   Genes: KOLE_RS08350
   KEGG R01353

3. (S)-2-Methyl-3-oxopropanoyl-CoA:pyruvate carboxyltransferase (rxn00678_c0), EC 2.1.3.1
   Pyruvate + D-methylmalonyl-CoA -> Oxaloacetate + Propionyl-CoA  (cytosol)
   KEGG R00930

Genes: KOLE_RS02045, KOLE_RS08350